Limonene and pinene degradation in Haemophilus influenzae CGSHiCZ412602
Subsystem of 1295140.4 (emmamglass/Bacterial_Pathogens_GENRE_Database), a genome-scale metabolic model of Haemophilus influenzae CGSHiCZ412602. It holds 4 reactions and 1 gene.
The model file names no subsystems; reactions are grouped by the subsystem or pathway that their identifiers have in BiGG, VMH, KEGG or MetaCyc, so a group may be only a fragment of its pathway.
Gene identifiers with a prefix, such as kphy:AOZ06_24390, appear to be sequence matches in KEGG and can belong to other species.

reaction | equation | compartment | EC | gene rule | PMID
rxn14136_c: 4-isopropenyl-7-methyloxepan-2-one lactonohydrolase | (4S,7R)-4-Isopropenyl-7-methyl-2-oxo-oxepanone + H2O → (3S)-6-Hydroxy-3-isopropenyl-heptanoate + H+ | cytosol | 3.1.1.83 | kphy:AOZ06_24390 | -
rxn04259_c: Monoterpene Epsilon-Lactone Hydrolase | (3S,6S)-6-Isopropenyl-3-methyl-2-oxo-oxepanone → (5S)-6-Hydroxy-5-isopropenyl-2-methylhexanoate | cytosol | 3.1.1.83 | kphy:AOZ06_24390 | -
rxn04256_c: Monoterpene Epsilon-Lactone Hydrolase | (4R,7R)-4-Isopropenyl-7-methyl-2-oxo-oxepanone → (3R)-6-Hydroxy-3-isopropenyl-heptanoate | cytosol | 3.1.1.83 | kphy:AOZ06_24390 | -
rxn04257_c: Isopropenylmethyloxepan-2-One Lactonohydrolase | (3S,6R)-6-Isopropenyl-3-methyl-2-oxo-oxepanone → (5R)-6-Hydroxy-5-isopropenyl-2-methylhexanoate | cytosol | 3.1.1.83 | kphy:AOZ06_24390 | -